AGORA2 Acinetobacter baumannii AB307 0294: Aminosugar metabolism
Organism: Acinetobacter baumannii AB307 0294
7 reactions and 7 genes.

reaction | equation | compartment | EC | gene rule | PMID
Glutamine-Fructose-6-Phosphate Transaminase | D-Fructose 6-phosphate + L-glutamine => D-Glucosamine 6-phosphate + L-glutamate | cytosol | 2.6.1.16 | 557600.4.84.peg | -
UDP-N-Acetylglucosamine Diphosphorylase | N-Acetyl-D-glucosamine 1-phosphate + H+ + UTP => Diphosphate + UDP-N-acetyl-alpha-D-glucosamine(2-) | cytosol | 2.7.7.23 | 557600.4.85_5_4.peg | -
UDP-N-acetylglucosamine 2-epimerase | UDP-N-acetyl-alpha-D-glucosamine(2-) <=> UDP-N-acetyl-D-mannosamine | cytosol | 5.1.3.14 | ABBFA_RS04770 | -
UDP-N-acetyl-D-glucosamine 2-epimerase (Hydrolysis) | H2O + UDP-N-acetyl-alpha-D-glucosamine(2-) <=> N-acetyl-D-mannosamine + H+ + UDP | cytosol | 3.2.1.183, 5.1.3.14, 5.1.3.7 | ABBFA_RS04770 | -
UDP-N-Acetylglucosamine 4-Epimerase | UDP-N-acetyl-alpha-D-glucosamine(2-) <=> UDP-N-acetyl-D-galactosamine(2-) | cytosol | 5.1.3.7 | ABBFA_RS17165 or ABBFA_RS07230 | -
UDP-N-acetylglucosamine acyltransferase | (R)-3-Hydroxytetradecanoyl-[acyl-carrier protein] + UDP-N-acetyl-alpha-D-glucosamine(2-) <=> acyl carrier protein + UDP-3-O-(3-hydroxytetradecanoyl)-N-acetylglucosamine | cytosol | 2.3.1.129 | ABBFA_RS07350 | -
UDP-N-acetylglucosamine 1-carboxyvinyltransferase (EC 2.5.1.7) | Phosphoenolpyruvate + UDP-N-acetyl-alpha-D-glucosamine(2-) <=> phosphate + UDP-N-acetyl-3-O-(1-carboxyvinyl)-D-glucosamine | cytosol | 2.5.1.7 | ABBFA_RS14535 | -

Genes: 557600.4.84.peg, ABBFA_RS04770, ABBFA_RS17165, ABBFA_RS07230, ABBFA_RS07350, ABBFA_RS14535, 557600.4.85_5_4.peg